# De Novo Triacylglycerol Biosynthesis TG(21:0/18:0/i-13:0) (SMP0105838, PW106879)

Organism: Rattus norvegicus
Category: Metabolic

## Summary
A triglyceride (TG, triacylglycerol, TAG, or triacylglyceride) is an ester derived from glycerol and three fatty acids. Triglycerides are the main constituents of body fat in humans and other animals, as well as vegetable fat. They are also present in the blood to enable the bidirectional transference of adipose fat and blood glucose from the liver, and are a major component of human skin oils (Wikipedia). De novo biosynthesis of triglycerides is also known as the phosphatidic acid pathway, and it is mainly associated with the liver and adipose tissue. All membrane-localized enzymes are coloured dark green in the image. First, dihydroxyacetone phosphate (or glycerone phosphate) from glycolysis is used by the cytosolic enzyme glycerol-3-phosphate dehydrogenase [NAD(+)] to synthesize sn-glycerol 3-phosphate. Second, the mitochondrial outer membrane enzyme glycerol-3-phosphate acyltransferase esterifies an acyl-group to the sn-1 position of sn-glycerol 3-phosphate to form 1-acyl-sn-glycerol 3-phosphate (lysophosphatidic acid or LPA). The next three steps are localized to the endoplasmic reticulum membrane. The enzyme 1-acyl-sn-glycerol-3-phosphate acyltransferase converts LPA into phosphatidic acid (1,2-diacyl-sn-glycerol 3-phosphate) by esterifying an acyl-group to the sn-2 position of the glycerol backbone. Next, magnesium-dependent phosphatidate phosphatase catalyzes the conversion of phosphatidic acid into diacylglycerol. Last, the enzyme diacylglycerol O-acyltransferase synthesizes triacylglycerol from diacylglycerol and a fatty acyl-CoA.

## Reactions
1. NADH + Dihydroxyacetone phosphate + Hydrogen Ion => NAD + Glycerol 3-phosphate; catalysed by Glycerol-3-phosphate dehydrogenase [NAD(+)], cytoplasmic (Gpd1l)
2. Heneicosanoyl-CoA + Glycerol 3-phosphate => Coenzyme A + LPA(21:0/0:0); catalysed by Glycerol-3-phosphate acyltransferase 2, mitochondrial (Gpat2)
3. Transport: LPA(21:0/0:0) [Mitochondrial Outer Membrane] => LPA(21:0/0:0) [Endoplasmic Reticulum Membrane]
4. Stearoyl-CoA + LPA(21:0/0:0) => Coenzyme A + PA(21:0/18:0); catalysed by 1-acylglycerol-3-phosphate O-acyltransferase 1
5. Water + PA(21:0/18:0) => DG(21:0/18:0/0:0) + Phosphate; catalysed by Lipin 2
6. DG(21:0/18:0/0:0) + Isotridecanoyl-CoA => TG(21:0/18:0/i-13:0) + Coenzyme A; catalysed by Diacylglycerol O-acyltransferase (Dgat1)

## Linked pathways
Glycolysis via Dihydroxyacetone phosphate

## Proteins
Glycerol-3-phosphate dehydrogenase [NAD(+)] (Gpd1l, D3ZAP9); Glycerol-3-phosphate acyltransferase 2, mitochondrial (Gpat2, D3ZI76); 1-acylglycerol-3-phosphate O-acyltransferase 1; Lipin 2; Diacylglycerol O-acyltransferase 1 (Dgat1, Q9ERM3)

## Metabolites
Coenzyme A; DG(21:0/18:0/0:0); Dihydroxyacetone phosphate; Glycerol 3-phosphate; Heneicosanoyl-CoA; Hydrogen Ion; Isotridecanoyl-CoA; LPA(21:0/0:0); NAD; NADH; PA(21:0/18:0); Phosphate; Stearoyl-CoA; TG(21:0/18:0/i-13:0); Water